Path2Models BMID000000142158: Reactions with no subsystem (part 4 of 5)
Organism: Meiothermus ruber (strain ATCC 35948 / DSM 1279 / VKM B-1258 / 21)
629 reactions and 387 genes.

- H(+) + acetate + L-methionine zwitterion ⇌ methanethiol + O-acetyl-L-homoserine zwitterion in the intracellular. O-acetyl-L-homoserine:methanethiol 3-amino-3-carboxypropyltransferase (EC 2.5.1.49, 4.2.99.10), encoded by MetaCyc_GI6U_1162_MONOMER or MetaCyc_GI6U_490_MONOMER or MetaCyc_GI6U_1749_MONOMER.
- 1-methylthio-xylulose 5-phosphate: C6H11O7PS + 2 H(+) ⇌ 1-deoxy-D-xylulose 5-phosphate(2-) + methanethiol in the intracellular. RXN-14007, encoded by MetaCyc_GI6U_919_MONOMER.
- protein polypeptide chain ⇌ a peptide in the intracellular. MNXR61742_i (EC 3.4.11.15, 3.4.11.20, 3.4.11.21, 3.4.11.3, 3.4.11.6, 3.4.18.1, 3.4.21.-, 3.4.21.1, 3.4.21.10, 3.4.21.100, 3.4.21.102, 3.4.21.103, 3.4.21.106, 3.4.21.107, 3.4.21.108, 3.4.21.109, 3.4.21.112, 3.4.21.117, 3.4.21.118, 3.4.21.12, 3.4.21.19, 3.4.21.2, 3.4.21.20, 3.4.21.25, 3.4.21.26, 3.4.21.3, 3.4.21.34, 3.4.21.35, 3.4.21.36, 3.4.21.37, 3.4.21.39, 3.4.21.4, 3.4.21.48, 3.4.21.49, 3.4.21.50, 3.4.21.53, 3.4.21.57, 3.4.21.59, 3.4.21.61, 3.4.21.62, 3.4.21.63, 3.4.21.64, 3.4.21.65, 3.4.21.66, 3.4.21.67, 3.4.21.70, 3.4.21.71, 3.4.21.76, 3.4.21.78, 3.4.21.79, 3.4.21.80, 3.4.21.81, 3.4.21.82, 3.4.21.90, 3.4.21.91, 3.4.21.92, 3.4.21.93, 3.4.21.94, 3.4.21.96, 3.4.21.97, 3.4.21.99, 3.4.22.1, 3.4.22.10, 3.4.22.15, 3.4.22.16, 3.4.22.2, 3.4.22.25, 3.4.22.27, 3.4.22.3, 3.4.22.30, 3.4.22.31, 3.4.22.32, 3.4.22.33, 3.4.22.34, 3.4.22.35, 3.4.22.37, 3.4.22.38, 3.4.22.39, 3.4.22.41, 3.4.22.42, 3.4.22.43, 3.4.22.44, 3.4.22.46, 3.4.22.47, 3.4.22.48, 3.4.22.50, 3.4.22.51, 3.4.22.52, 3.4.22.6, 3.4.22.67, 3.4.22.7, 3.4.22.8, 3.4.23.1, 3.4.23.12, 3.4.23.16, 3.4.23.18, 3.4.23.19, 3.4.23.2, 3.4.23.20, 3.4.23.21, 3.4.23.22, 3.4.23.23, 3.4.23.24, 3.4.23.25, 3.4.23.26, 3.4.23.28, 3.4.23.29, 3.4.23.3, 3.4.23.30, 3.4.23.31, 3.4.23.32, 3.4.23.34, 3.4.23.40, 3.4.23.41, 3.4.23.42, 3.4.23.44, 3.4.23.47, 3.4.23.49, 3.4.23.5, 3.4.24.1, 3.4.24.11, 3.4.24.12, 3.4.24.15, 3.4.24.17, 3.4.24.18, 3.4.24.20, 3.4.24.21, 3.4.24.22, 3.4.24.23, 3.4.24.24, 3.4.24.25, 3.4.24.26, 3.4.24.27, 3.4.24.28, 3.4.24.29, 3.4.24.30, 3.4.24.31, 3.4.24.33, 3.4.24.34, 3.4.24.35, 3.4.24.36, 3.4.24.37, 3.4.24.38, 3.4.24.39, 3.4.24.40, 3.4.24.41, 3.4.24.42, 3.4.24.43, 3.4.24.44, 3.4.24.45, 3.4.24.46, 3.4.24.47, 3.4.24.48, 3.4.24.49, 3.4.24.50, 3.4.24.51, 3.4.24.52, 3.4.24.53, 3.4.24.54, 3.4.24.6, 3.4.24.60, 3.4.24.61, 3.4.24.62, 3.4.24.63, 3.4.24.65, 3.4.24.66, 3.4.24.67, 3.4.24.69, 3.4.24.72, 3.4.24.73, 3.4.24.74, 3.4.24.78, 3.4.24.81, 3.4.24.83, 3.4.24.85, 3.4.25.1, 5.3.4.1), encoded by MetaCyc_GI6U_1606_MONOMER or MetaCyc_GI6U_415_MONOMER or MetaCyc_GI6U_2944_MONOMER or MetaCyc_GI6U_329_MONOMER or MetaCyc_GI6U_1935_MONOMER or MetaCyc_GI6U_2293_MONOMER.
- H2O + a peptide with a leader sequence ⇌ a leader sequence + a peptide in the intracellular. MNXR61786_i (EC 3.4.21.89), encoded by MetaCyc_GI6U_1760_MONOMER.
- H2O + a O-sialoglycoprotein ⇌ a peptide in the intracellular. MNXR61809_i (EC 3.4.24.57), encoded by MetaCyc_GI6U_2151_MONOMER.
- H2O + a peptide ⇌ an L-amino acid + a peptide in the intracellular. MNXR61739_i (EC 3.4.11.1, 3.4.11.14, 3.4.11.16, 3.4.11.9, 3.4.16.5, 3.4.17.1, 3.4.17.18, 3.4.17.19), encoded by MetaCyc_GI6U_2130_MONOMER or MetaCyc_GI6U_1216_MONOMER.
- 5-L-glutamyl amino acid + a peptide ⇌ a (5-L-glutamyl)-L-peptide + an L-amino acid in the intracellular. MNXR61958_i (EC 2.3.2.2), encoded by MetaCyc_GI6U_1478_MONOMER.
- H2O + peptidoglycan ⇌ N-acetylmuramate + a peptide in the intracellular. MNXR61806_i (EC 3.4.24.32, 3.5.1.28), encoded by MetaCyc_GI6U_1508_MONOMER or MetaCyc_GI6U_2250_MONOMER or MetaCyc_GI6U_2429_MONOMER.
- dipeptide ⇌ a peptide in the intracellular. MNXR61752_i (EC 3.4.14.1), encoded by MetaCyc_GI6U_298_MONOMER or MetaCyc_GI6U_2289_MONOMER.
- 2 H(+) + an N-acylated amino acid + a peptide ⇌ an N-acylated peptide + H2O in the intracellular. MNXR61856_i (EC 3.4.19.1), encoded by MetaCyc_GI6U_298_MONOMER or MetaCyc_GI6U_2289_MONOMER or MetaCyc_GI6U_1174_MONOMER.
- oligopeptide ⇌ a peptide in the intracellular. MNXR61783_i (EC 3.4.21.83, 3.4.24.16, 3.4.24.70), encoded by MetaCyc_GI6U_2255_MONOMER.
- a mitochondrial preprotein including a mitochondrial targeting sequence ⇌ a processed mitochondrial protein + a peptide in the intracellular. MNXR61811_i (EC 3.4.24.64), encoded by MetaCyc_GI6U_2235_MONOMER.
- thioredoxin ⇌ thioredoxin disulfide + 2 e(-) in the intracellular. MNXR64198_i, no gene assigned.
- sn-glycerol 1-phosphate(2-) + a diacylglycerol prolipoprotein ⇌ a prolipoprotein + sn-glycerol 3-phosphate(2-) in the intracellular. MNXR63856_i, encoded by MetaCyc_GI6U_1807_MONOMER.
- fluoroacetaldehyde + glycerone phosphate ⇌ 5-fluoro-5-deoxy-d-ribulose-1-phosphate in the intracellular. MNXR21689_i, no gene assigned.
- 5-fluoro-5-deoxy-D-ribose-1-phosphate ⇌ 5-fluoro-5-deoxy-d-ribulose-1-phosphate in the intracellular. MNXR21688_i (EC 5.3.1.-), encoded by MetaCyc_GI6U_1021_MONOMER.
- 2 H2O + acetaldehyde ⇌ hydrogen peroxide + ethanol in the intracellular. MNXR1047_i (EC 1.11.1.6), encoded by MetaCyc_GI6U_974_MONOMER.
- ethanol + phosphate ⇌ ethyl phosphate(2-) + H2O in the intracellular. MNXR23435_i (EC 3.1.3.1), encoded by MetaCyc_GI6U_2112_MONOMER.
- a 5,10-methylene-tetrahydrofolate + ATP + L-glutamate ⇌ a 5,10-methylene-tetrahydrofolate + ADP + phosphate in the intracellular. MNXR37935_i (EC 6.3.2.17), encoded by MetaCyc_GI6U_2679_MONOMER.
- ATP + an N10-formyl-tetrahydrofolate + L-glutamate ⇌ ADP + an N10-formyl-tetrahydrofolate + phosphate in the intracellular. MNXR37110_i (EC 6.3.2.17), encoded by MetaCyc_GI6U_2679_MONOMER.
- 5,10-methenyl-tetrahydropteroyl-[≈í‚â•-Glu](n) + H2O ⇌ an N10-formyl-tetrahydrofolate in the intracellular. MNXR22733_i (EC 3.5.4.9), encoded by MetaCyc_GI6U_2416_MONOMER.
- a tetrahydrofolate-glutamate + ATP + L-glutamate ⇌ a tetrahydrofolate-glutamate + ADP + phosphate in the intracellular. MNXR37108_i (EC 6.3.2.17), encoded by MetaCyc_GI6U_2679_MONOMER.
- H(+) + ascorbate + L-dehydroascorbate ⇌ 2 Ascorbate radical in the intracellular. MNXR57496_i (EC 1.11.1.11), no gene assigned.
- 2 H2O + 2 Ascorbate radical ⇌ 2 H(+) + 2 ascorbate + hydrogen peroxide in the intracellular. MNXR56782_i (EC 1.11.1.11), no gene assigned.
- H(+) + 2 ascorbate + hydrogen peroxide ⇌ ascorbate + 2 H2O + L-dehydroascorbate in the intracellular. MNXR22154_i (EC 1.11.1.11), no gene assigned.
- H(+) + H2O + L-dehydroascorbate ⇌ dehydroascorbate (bicyclic form) in the intracellular. MNXR22392_i, no gene assigned.
- H(+) + 2,3-diketogulonate ⇌ dehydroascorbate (bicyclic form) in the intracellular. MNXR22391_i, no gene assigned.
- 3 H(+) + L-threonate + oxalate(2-) ⇌ hydrogen peroxide + dehydroascorbate (bicyclic form) in the intracellular. MNXR22393_i, no gene assigned.
- 3 H(+) + cyclic-2,3-O-oxalyl-L-threonate ⇌ dehydroascorbate (bicyclic form) in the intracellular. MNXR22397_i, no gene assigned.
- H2O + an all-trans-retinyl ester ⇌ oleate + all-trans-retinol in the intracellular. MNXR22237_i (EC 3.1.1.1), encoded by MetaCyc_GI6U_708_MONOMER or MetaCyc_GI6U_1310_MONOMER or MetaCyc_GI6U_738_MONOMER.
- H2O + adenosylcobalamin 5'-phosphate ⇌ adenosylcobalamin + phosphate in the intracellular. MNXR9339_i (EC 3.1.3.73), encoded by MetaCyc_GI6U_236_MONOMER.
- a (R)-3-hydroxycerotoyl-[acp] ⇌ a trans-hexacos-2-enoyl-[acp] + H2O in the intracellular. MNXR20822_i (EC 2.3.1.-), no gene assigned.
- ADP + single-stranded DNA + phosphate ⇌ a supercoiled duplex DNA + ATP in the intracellular. MNXR63871_i, encoded by MetaCyc_GI6U_600_MONOMER or MetaCyc_GI6U_602_MONOMER or MetaCyc_GI6U_1248_MONOMER or MetaCyc_GI6U_1275_MONOMER or MetaCyc_GI6U_2223_MONOMER or MetaCyc_GI6U_2236_MONOMER or MetaCyc_GI6U_2396_MONOMER or MetaCyc_GI6U_2633_MONOMER.
- 2'-deoxynucleoside 5'-phosphate (0) + ADP ⇌ ATP + deoxyribonucleoside in the intracellular. MNXR36219_i (EC 2.7.1.145), encoded by MetaCyc_GI6U_2629_MONOMER or MetaCyc_GI6U_2630_MONOMER.
- H2O + a nucleoside 2',3'-cyclic phosphate ⇌ H(+) + nucleoside 3'-phosphate in the intracellular. Nucleoside-2',3'-cyclic-phosphate 3'-nucleotidohydrolase (EC 3.1.4.16), encoded by MetaCyc_GI6U_760_MONOMER.
- AMP + an L-cysteine desulfurase + a thiocarboxy-adenylated-[ThiS-Protein] ⇌ an [L-cysteine desulfurase]-S-sulfanyl-L-cysteine + a carboxy-adenylated-[ThiS sulfur-carrier protein] in the intracellular. MNXR22265_i, no gene assigned.
- L-cysteine zwitterion + an L-cysteine desulfurase ⇌ L-alanine zwitterion + an [L-cysteine desulfurase]-S-sulfanyl-L-cysteine in the intracellular. MNXR24160_i (EC 2.8.1.7), encoded by MetaCyc_GI6U_1633_MONOMER.
- an L-cysteine desulfurase + S-sulfanyl-[acceptor] ⇌ an [L-cysteine desulfurase]-S-sulfanyl-L-cysteine + a sulfur acceptor in the intracellular. MNXR49618_i, encoded by MetaCyc_GI6U_1633_MONOMER.
- H(+) + L-cysteine zwitterion + a sulfur acceptor ⇌ L-alanine zwitterion + S-sulfanyl-[acceptor] in the intracellular. MNXR62633_i (EC 2.8.1.7), encoded by MetaCyc_GI6U_1633_MONOMER.
- L-cysteine zwitterion + a [ThiI sulfur-carrier protein]-L-cysteine ⇌ a [ThiI sulfur-carrier protein]-S-sulfanylcysteine + L-alanine zwitterion in the intracellular. MNXR49832_i (EC 2.8.1.7), encoded by MetaCyc_GI6U_1633_MONOMER.
- a ThiI sulfur-carrier protein + AMP + a thiocarboxy-adenylated-[ThiS-Protein] ⇌ a [ThiI sulfur-carrier protein]-S-sulfanylcysteine + a carboxy-adenylated-[ThiS sulfur-carrier protein] in the intracellular. MNXR24016_i, no gene assigned.
- D-galacturonate ⇌ D-tagaturonate in the intracellular. MNXR2850_i (EC 5.3.1.12), no gene assigned.
- DNA combined with exogenous DNA to form a recombinational junction ⇌ resolution of recombinational junction formation of two intact strands in the intracellular. MNXR19655_i (EC 3.1.22.4), encoded by MetaCyc_GI6U_3002_MONOMER or MetaCyc_GI6U_2055_MONOMER.
- H2O + methyl (-)-jasmonate ⇌ H(+) + methanol + jasmonate in the intracellular. MNXR62209_i (EC 3.1.1.1), encoded by MetaCyc_GI6U_708_MONOMER or MetaCyc_GI6U_1310_MONOMER or MetaCyc_GI6U_738_MONOMER.
- H(+) + methanol + salicylate ⇌ methyl salicylate + H2O in the intracellular. MNXR24752_i (EC 3.1.1.1), encoded by MetaCyc_GI6U_708_MONOMER or MetaCyc_GI6U_1310_MONOMER or MetaCyc_GI6U_738_MONOMER.
- H(+) + methanol + indole-3-acetate ⇌ methyl indole-3-acetate + H2O in the intracellular. MNXR21002_i (EC 3.1.1.1), encoded by MetaCyc_GI6U_708_MONOMER or MetaCyc_GI6U_1310_MONOMER or MetaCyc_GI6U_738_MONOMER.
- H(+) + D-xylulose 5-phosphate(2-) + ADP ⇌ ATP + D-xylulose in the intracellular. MNXR5372_i (EC 2.7.1.17), encoded by MetaCyc_GI6U_715_MONOMER or MetaCyc_GI6U_2560_MONOMER.
- aldehydo-D-xylose ⇌ D-xylulose in the intracellular. MNXR32942_i (EC 5.3.1.5), encoded by MetaCyc_GI6U_716_MONOMER.
- H(+) + N-acetylmuramoyl-L-alanyl-D-glutamyl-L-lysyl-D-alanine-diphosphoundecaprenyl-N-acetylglucosamine + UDP ⇌ N-acetylmuramoyl-L-alanyl-≈í‚â•-D-glutamyl-L-lysyl- D-alanyl-diphosphoundecaprenol + UDP-N-acetyl-alpha-D-glucosamine(2-) in the intracellular. MNXR62354_i (EC 2.4.1.227), encoded by MetaCyc_GI6U_2049_MONOMER.
- ditrans,octacis-undecaprenyl phosphate + UDP-N-acetylmuramoyl-L-alanyl-≈í‚â•-D-glutamyl-L-lysyl-D-alanine ⇌ N-acetylmuramoyl-L-alanyl-≈í‚â•-D-glutamyl-L-lysyl- D-alanyl-diphosphoundecaprenol + UMP(2-) in the intracellular. MNXR37391_i (EC 2.7.8.13), encoded by MetaCyc_GI6U_2046_MONOMER.
- UMP(2-) + ≈í±-D-galactosyl-diphosphoundecaprenol ⇌ ditrans,octacis-undecaprenyl phosphate + UDP-alpha-D-galactose in the intracellular. MNXR61617_i (EC 2.7.8.6), encoded by MetaCyc_GI6U_2063_MONOMER.
- UDP-N-acetylmuramoyl-L-alanyl-gamma-D-glutamyl-L-lysyl-D-alanyl-D-alanine(3-) + ditrans,octacis-undecaprenyl phosphate ⇌ undecaprenyldiphosphonato-N-acetylmuramoyl-L-alanyl-D-gamma-glutamyl-L-lysyl-D-alanyl-D-alanine + UMP(2-) in the intracellular. MNXR36198_i (EC 2.7.8.13), encoded by MetaCyc_GI6U_2046_MONOMER.
- UDP-N-acetylmuramoyl-L-alanyl-D-glutamyl-6-carboxy-L-lysyl-D-alanyl-D-alanine + trans,octacis-decaprenyl phosphate ⇌ N-acetylmuramoyl-pentapeptide-diphospho-decaprenol + UMP(2-) in the intracellular. MNXR62269_i (EC 2.7.8.-), encoded by MetaCyc_GI6U_2046_MONOMER.
- H(+) + N-acetylglucosamine--N-acetylmuramyl-(pentapeptide) pyrophosphoryl-decaprenol + UDP ⇌ N-acetylmuramoyl-pentapeptide-diphospho-decaprenol + UDP-N-acetyl-alpha-D-glucosamine(2-) in the intracellular. MNXR62270_i (EC 2.4.1.227), encoded by MetaCyc_GI6U_2049_MONOMER.
- UMP(2-) + H2O ⇌ uridine + phosphate in the intracellular. RXN-14025, no gene assigned.
- H2O + benzyl-6-hydroxy-2-cyclohexene-on-oyl ⇌ H(+) + benzyl alcohol + 6-hydroxy-2-cyclohexen-one-carboxylate in the intracellular. MNXR22022_i (EC 3.1.1.1), encoded by MetaCyc_GI6U_708_MONOMER or MetaCyc_GI6U_1310_MONOMER or MetaCyc_GI6U_738_MONOMER.
- H2O + salicyl-6-hydroxy-2-cyclohexene-on-oyl ⇌ H(+) + salicyl alcohol + 6-hydroxy-2-cyclohexen-one-carboxylate in the intracellular. MNXR22021_i (EC 3.1.1.1), encoded by MetaCyc_GI6U_708_MONOMER or MetaCyc_GI6U_1310_MONOMER or MetaCyc_GI6U_738_MONOMER.
- H2O + Asn-tRNA(Asn) ⇌ 2 H(+) + L-asparagine zwitterion + tRNA(Asn) in the intracellular. MNXR62606_i (EC 3.1.1.29), encoded by MetaCyc_GI6U_2567_MONOMER.
- H2O + N-substituted aminoacyl-tRNA ⇌ an N-substituted amino acid + polynucleotide in the intracellular. MNXR61873_i (EC 3.1.1.29), encoded by MetaCyc_GI6U_2567_MONOMER.
- Leu-tRNA(Leu) + protein polypeptide chain ⇌ L-leucyl-protein + polynucleotide in the intracellular. L-Leucyl-tRNA:protein leucyltransferase (EC 2.3.2.6), encoded by MetaCyc_GI6U_1766_MONOMER.
- H2O + xyloglucan ⇌ a xyloglucan cellotetraose in the intracellular. MNXR49579_i (EC 3.2.1.-), no gene assigned.
- 2 H(+) + Polysaccharide + ferulate ⇌ feruloyl-polysaccharide + H2O in the intracellular. 4-hydroxy-3-methoxycinnamoyl-sugar hydrolase (EC 3.1.1.73), no gene assigned.
- (6R)-5,10-methenyltetrahydrofolate + ADP + phosphate ⇌ (6S)-5-formyltetrahydrofolate(2-) + ATP in the intracellular. MNXR2316_i (EC 6.3.3.2), encoded by MetaCyc_GI6U_1147_MONOMER or MetaCyc_GI6U_2541_MONOMER.
- ATP + cob(I)yrinate a,c-diamide ⇌ adenosylcob(III)yrinate a,c-diamide + triphosphate(4-) in the intracellular. MNXR62102_i (EC 2.5.1.17), encoded by MetaCyc_GI6U_2537_MONOMER.
- a (R)-3-hydroxylignoceroyl-[acp] ⇌ a trans-tetracos-2-enoyl-[acp] + H2O in the intracellular. MNXR24544_i (EC 2.3.1.-), no gene assigned.
- a (R)-3-hydroxyarachidoyl-[acp] ⇌ a trans-eicos-2-enoyl-[acp] + H2O in the intracellular. MNXR24494_i (EC 2.3.1.-), no gene assigned.
- H(+) + a kanamycin-3-phosphate + ADP ⇌ kanamycins + ATP in the intracellular. MNXR20475_i (EC 2.7.1.95), encoded by MetaCyc_GI6U_1120_MONOMER or MetaCyc_GI6U_1894_MONOMER or MetaCyc_GI6U_2438_MONOMER.
- H(+) + N-acetyl-D-glucosamine 6-phosphate + ADP ⇌ N-acetyl-beta-D-glucosamine + ATP in the intracellular. MNXR20567_i (EC 2.7.1.59), encoded by MetaCyc_GI6U_504_MONOMER.
- an AP(apurinic or apyrimidinic) site created by glycosylic bond cleavage ⇌ AP site removed from DNA in the intracellular. MNXR19648_i (EC 3.1.21.2), encoded by MetaCyc_GI6U_1387_MONOMER.
- a peptidoglycan dimer (meso-diaminopimelate containing) + 2 H2O ⇌ a peptidoglycan with D,D cross-links (meso-diaminopimelate containing) + 2 D-alanine zwitterion + Undecaprenyl diphosphate in the intracellular. MNXR62348_i (EC 3.4.16.4), encoded by MetaCyc_GI6U_2043_MONOMER.
- 4 H2O + 2 a peptidoglycan dimer (mycobacteria) ⇌ H(+) + a peptidoglycan with D,D cross-links (mycobacteria) + 4 D-alanine zwitterion + ≈ìâ, mono-trans,octa-cis-decaprenyl diphosphate in the intracellular. MNXR21182_i, no gene assigned.
- H(+) + ≈ìâ, mono-trans,octa-cis-decaprenyl diphosphate + a peptidoglycan dimer (mycobacteria) ⇌ 2 N-acetylglucosamine--N-acetylmuramyl-(pentapeptide) pyrophosphoryl-decaprenol in the intracellular. MNXR21372_i (EC 2.4.1.-), no gene assigned.
- 4 H2O + 2 a peptidoglycan dimer (mycobacteria) ⇌ H(+) + a peptidoglycan with L,D cross-links (mycobacteria) + 4 D-alanine zwitterion + ≈ìâ, mono-trans,octa-cis-decaprenyl diphosphate in the intracellular. MNXR21181_i, no gene assigned.
- undecaprenyldiphosphonato-N-acetyl-(N-acetylglucosaminyl)muramoyl-L-alanyl-gamma-D-glutamyl-L-lysyl-D-alanyl-D-alanine + peptidoglycan ⇌ peptidoglycan + Undecaprenyl diphosphate in the intracellular. MNXR61525_i (EC 2.4.1.129), encoded by MetaCyc_GI6U_1187_MONOMER or MetaCyc_GI6U_2043_MONOMER.
- H(+) + a peptidoglycan dimer (tetrapeptide) + Undecaprenyl diphosphate ⇌ 2 N-acetylmuramoyl-L-alanyl-D-isoglutaminyl-N-(≈í‚â§-D-asparaginyl)-L-lysyl-D-alanine-diphosphoundecaprenyl-N-acetylglucosamine in the intracellular. MNXR62355_i (EC 2.4.1.129), encoded by MetaCyc_GI6U_1187_MONOMER or MetaCyc_GI6U_2043_MONOMER.
- H(+) + a peptidoglycan dimer (S. aureus) + Undecaprenyl diphosphate ⇌ 2 undecaprenyldiphospho-N-acetyl-(N-acetylglucosaminyl)muramoyl-L-alanyl-D-isoglutaminyl-(glycyl)5-L-lysyl-D-alanyl-D-alanine in the intracellular. MNXR62347_i (EC 2.4.1.129), encoded by MetaCyc_GI6U_1187_MONOMER or MetaCyc_GI6U_2043_MONOMER.
- H(+) + a peptidoglycan dimer (meso-diaminopimelate containing) + Undecaprenyl diphosphate ⇌ 2 N-acetylmuramoyl-L-alanyl-D-glutamyl-meso-2,6-diaminopimelyl-D-alanyl-D-alanine-diphosphoundecaprenyl-N-acetylglucosamine in the intracellular. MNXR63920_i (EC 2.4.1.129), encoded by MetaCyc_GI6U_1187_MONOMER or MetaCyc_GI6U_2043_MONOMER.
- H(+) + a peptidoglycan dimer (E. faeciums) + Undecaprenyl diphosphate ⇌ 2 N-acetylmuramoyl-L-alanyl-D-isoglutaminyl-N-(≈í‚â§-D-asparaginyl)-L-lysyl-D-alanyl-D-alanine-diphosphoundecaprenyl-N-acetylglucosamine in the intracellular. MNXR62357_i (EC 2.4.1.129), encoded by MetaCyc_GI6U_1187_MONOMER or MetaCyc_GI6U_2043_MONOMER.
- (S)-methylmalonyl-CoA ⇌ (R)-methylmalonyl-CoA in the intracellular. MNXR62032_i (EC 5.1.99.1), encoded by MetaCyc_GI6U_2392_MONOMER.
- H(+) + N-carbamoylglycine ⇌ hydantoin + H2O in the intracellular. MNXR10991_i (EC 3.5.2.2), encoded by MetaCyc_GI6U_1931_MONOMER.
- a purine 2'-deoxyribonucleoside: + phosphate ⇌ purine nucleobase + 2-deoxy-alpha-D-ribose 1-phosphate(2-) in the intracellular. RXN-14029, encoded by MetaCyc_GI6U_2998_MONOMER.
- purine ribonucleoside + phosphate ⇌ alpha-D-ribose 1-phosphate(2-) + purine nucleobase in the intracellular. MNXR37237_i (EC 2.4.2.1), encoded by MetaCyc_GI6U_2998_MONOMER.
- purine ribonucleoside + arsenate(2-) ⇌ ribose-1-arsenate + purine nucleobase in the intracellular. MNXR37677_i (EC 2.4.2.1), encoded by MetaCyc_GI6U_2998_MONOMER.
- GlcNAc-1,6-anhMurNAc-L-Ala-≈í‚â•-D-Glu-DAP-D-Ala + H2O ⇌ N-acetyl-≈í‚â§-D-glucosamine(anhydrous)-N-acetylmuramate + L-alanyl-gamma-D-glutamyl-meso-diaminopimelate-D-alanine in the intracellular. MNXR24228_i (EC 3.5.1.28), encoded by MetaCyc_GI6U_1508_MONOMER or MetaCyc_GI6U_2250_MONOMER or MetaCyc_GI6U_2429_MONOMER.
- 5'-chloro-5'-deoxyadenosine + phosphate ⇌ 5-chloro-5-deoxyribose 1-phosphate + adenine in the intracellular. MNXR21667_i (EC 2.4.2.1), encoded by MetaCyc_GI6U_2998_MONOMER.
- 5'-deoxy-5'-fluoroadenosine + phosphate ⇌ 5-fluoro-5-deoxy-D-ribose-1-phosphate + adenine in the intracellular. MNXR21687_i (EC 2.4.2.1), encoded by MetaCyc_GI6U_2998_MONOMER.
- (2S)-2-isopropylmalate(2-) ⇌ (2R,3S)-3-isopropylmalate(2-) in the intracellular. 3-isopropylmalate dehydratase (EC 4.2.1.33), encoded by MetaCyc_GI6U_1890_MONOMER or MetaCyc_GI6U_2774_MONOMER or MetaCyc_GI6U_1893_MONOMER.
- a DNA containing a apyrimidinic site ⇌ a damaged DNA pyrimidine in the intracellular. MNXR24138_i (EC 4.2.99.18), encoded by MetaCyc_GI6U_479_MONOMER.
- a 3'-terminal unsaturated sugar + a 5'-phosphopolynucleotide ⇌ a DNA containing abasic site in the intracellular. MNXR20028_i (EC 4.2.99.18), encoded by MetaCyc_GI6U_479_MONOMER.
- H(+) + a protein N-phospho-L-histidine + ADP ⇌ ATP + a [protein]-L-histidine in the intracellular. MNXR19579_i (EC 2.7.13.3), encoded by MetaCyc_GI6U_32_MONOMER or MetaCyc_GI6U_33_MONOMER or MetaCyc_GI6U_319_MONOMER or MetaCyc_GI6U_655_MONOMER or MetaCyc_GI6U_662_MONOMER or MetaCyc_GI6U_1053_MONOMER or MetaCyc_GI6U_1294_MONOMER or MetaCyc_GI6U_1433_MONOMER or MetaCyc_GI6U_2854_MONOMER or MetaCyc_GI6U_3088_MONOMER or MetaCyc_GI6U_308_MONOMER or MetaCyc_GI6U_1093_MONOMER or MetaCyc_GI6U_1125_MONOMER or MetaCyc_GI6U_1885_MONOMER.
- dipeptide ⇌ a small peptide in the intracellular. MNXR49443_i, encoded by MetaCyc_GI6U_298_MONOMER or MetaCyc_GI6U_2289_MONOMER.
- double-stranded DNA ⇌ a 5'-phosphooligonucleotide in the intracellular. MNXR63859_i (EC 3.1.11.5), encoded by MetaCyc_GI6U_1277_MONOMER.
- a 3' half-tRNA molecule with a hydroxyl on its 5' end ⇌ a ligated tRNA in the intracellular. MNXR24190_i (EC 6.5.1.-), encoded by MetaCyc_GI6U_762_MONOMER.
- ATP + double-stranded DNA ⇌ a negatively supercoiled DNA + ADP + phosphate in the intracellular. MNXR61838_i (EC 5.99.1.3), encoded by MetaCyc_GI6U_443_MONOMER or MetaCyc_GI6U_2978_MONOMER.
- a negatively supercoiled DNA ⇌ a relaxed DNA in the intracellular. MNXR20040_i (EC 5.99.1.2), encoded by MetaCyc_GI6U_1655_MONOMER.
- starch + H2O ⇌ a large-branched glucan in the intracellular. MNXR22478_i (EC 3.2.1.1), encoded by MetaCyc_GI6U_313_MONOMER or MetaCyc_GI6U_1138_MONOMER or MetaCyc_GI6U_1874_MONOMER or MetaCyc_GI6U_2136_MONOMER or MetaCyc_GI6U_2958_MONOMER or MetaCyc_GI6U_3083_MONOMER.
- CMP + H2O ⇌ cytidine + phosphate in the intracellular. RXN-14026, no gene assigned.
- 1-ammonio-1-deoxy-scyllo-inositol + 2-oxoglutaramate ⇌ L-glutamine zwitterion + 2D-2,3,5/4,6-pentahydroxycyclohexanone in the intracellular. MNXR36807_i (EC 2.6.1.50), encoded by MetaCyc_GI6U_361_MONOMER or MetaCyc_GI6U_373_MONOMER.
- H(+) + 3D-3,5/4-trihydroxycyclohexane-1,2-dione + H2O ⇌ 2D-2,3,5/4,6-pentahydroxycyclohexanone in the intracellular. MNXR56795_i (EC 4.2.1.44), encoded by MetaCyc_GI6U_1737_MONOMER.
- peptidylproline (≈ìâ = 180) ⇌ peptidylproline (≈ìâ = 0) in the intracellular. MNXR49336_i (EC 5.2.1.8), encoded by MetaCyc_GI6U_1509_MONOMER or MetaCyc_GI6U_1695_MONOMER or MetaCyc_GI6U_2176_MONOMER or MetaCyc_GI6U_2837_MONOMER or MetaCyc_GI6U_2884_MONOMER or MetaCyc_GI6U_3010_MONOMER or MetaCyc_GI6U_3039_MONOMER.
- an insertion sequence element IS30 ⇌ an insertion sequence IS30 with integrated transposon in the intracellular. MNXR24206_i (EC 2.7.7.-), encoded by MetaCyc_GI6U_575_MONOMER.
- a protein with oxidized disulfide bonds ⇌ a protein with reduced sulfide groups in the intracellular. MNXR20312_i, encoded by MetaCyc_GI6U_1604_MONOMER or MetaCyc_GI6U_2995_MONOMER.
- a tRNA pseudouridine38-40 ⇌ a tRNA uridine38-40 in the intracellular. MNXR48354_i (EC 5.4.99.12), encoded by MetaCyc_GI6U_896_MONOMER or MetaCyc_GI6U_1028_MONOMER or MetaCyc_GI6U_2796_MONOMER or MetaCyc_GI6U_2317_MONOMER.
- an AP(apurinic or apyrimidinic) site created by glycosylic bond cleavage ⇌ a damaged DNA (purine or pyrimidine) in the intracellular. MNXR24139_i (EC 3.2.2.23), encoded by MetaCyc_GI6U_338_MONOMER.
- S-methyl-5-thio-D-ribulose 1-phosphate(2-) ⇌ 1-methylthio-xylulose 5-phosphate: C6H11O7PS in the intracellular. RXN-14006, encoded by MetaCyc_GI6U_920_MONOMER.
- beta-lactam + H2O ⇌ a substituted ≈í‚â§-amino acid in the intracellular. beta-Lactamhydrolase (EC 3.5.2.6), encoded by MetaCyc_GI6U_1022_MONOMER or MetaCyc_GI6U_1148_MONOMER or MetaCyc_GI6U_2238_MONOMER or MetaCyc_GI6U_2974_MONOMER.
- H2O + 3-trans,5-cis-tetradecadienoyl-CoA ⇌ H(+) + CoA + 3-trans,5-cis-tetradecadienoate in the intracellular. MNXR63918_i (EC 3.1.2.-), no gene assigned.
- 3-trans,5-cis-tetradecadienoyl-CoA ⇌ 2-trans,5-cis-tetradecadienoyl-CoA in the intracellular. MNXR63919_i, no gene assigned.
- H2O + 2-trans,5-cis-tetradecadienoyl-CoA ⇌ 3-hydroxy-5-cis-tetradecenoyl-CoA in the intracellular. MNXR24269_i, encoded by MetaCyc_GI6U_1246_MONOMER or MetaCyc_GI6U_1838_MONOMER or MetaCyc_GI6U_1839_MONOMER or MetaCyc_GI6U_2158_MONOMER or MetaCyc_GI6U_2797_MONOMER.
- (S)-4,5-dihydroxypentane-2,3-dione ⇌ (2R,4S)-2-methyl-2,4-dihydroxydihydrofuran-3-one in the intracellular. MNXR62124_i, no gene assigned.
- H2O + (2R,4S)-2-methyl-2,4-dihydroxydihydrofuran-3-one ⇌ (2R,4S)-2-methyltetrahydrofuran-2,3,3,4-tetrol in the intracellular. MNXR62125_i, no gene assigned.
- H(+) + GMP(3-) + adenosylcobalamin 5'-phosphate ⇌ adenosylcobinamide-GDP + alpha-ribazole 5'-phosphate(2-) in the intracellular. MNXR11325_i (EC 2.7.8.26), encoded by MetaCyc_GI6U_240_MONOMER.
- H2O + a protein-L-tyrosine phosphate ⇌ a [protein]-L-tyrosine + phosphate in the intracellular. MNXR20666_i (EC 3.1.3.48), encoded by MetaCyc_GI6U_311_MONOMER.
- H(+) + guanosine 3',5'-bis(diphosphate) + AMP ⇌ ATP + GDP(2-) in the intracellular. MNXR55552_i (EC 2.7.6.5), encoded by MetaCyc_GI6U_2850_MONOMER.
- H2O + dGDP + an oxidized NrdH glutaredoxin-like protein ⇌ GDP(2-) + a reduced NrdH glutaredoxin-like protein in the intracellular. MNXR63988_i (EC 1.17.4.-), no gene assigned.
- H2O + dADP + an oxidized NrdH glutaredoxin-like protein ⇌ ADP + a reduced NrdH glutaredoxin-like protein in the intracellular. MNXR63987_i (EC 1.17.4.-), no gene assigned.
- CDP + an oxidized NrdH glutaredoxin-like protein ⇌ H2O + dCDP + a reduced NrdH glutaredoxin-like protein in the intracellular. MNXR62119_i (EC 1.17.4.-), no gene assigned.
- UDP + a reduced NrdH glutaredoxin-like protein ⇌ H2O + dUDP + an oxidized NrdH glutaredoxin-like protein in the intracellular. MNXR63986_i (EC 1.17.4.-), no gene assigned.
- H2O + a (1‚Üí4)-≈í‚â§-D-xylan ⇌ xylotetraose in the intracellular. MNXR61727_i (EC 3.2.1.8), encoded by MetaCyc_GI6U_291_MONOMER.
- H2O + xylotetraose ⇌ beta-D-xylose in the intracellular. MNXR61705_i (EC 3.2.1.37), encoded by MetaCyc_GI6U_293_MONOMER.
- single-stranded DNA ⇌ a short RNA Segment in the intracellular. MNXR63873_i (EC 2.7.7.-), encoded by MetaCyc_GI6U_1722_MONOMER or MetaCyc_GI6U_2819_MONOMER.
- (5-hydroxyindol-3-yl)acetaldehyde + L-cysteine zwitterion ⇌ 5-hydroxyindole thiazolidine carboxylate + H2O in the intracellular. MNXR21031_i, no gene assigned.
- (S)-4,5-dihydroxypentane-2,3-dione ⇌ (2S,4S)-2-methyl-2,4-dihydroxydihydrofuran-3-one in the intracellular. MNXR20792_i, no gene assigned.
- H2O + (2S,4S)-2-methyl-2,4-dihydroxydihydrofuran-3-one ⇌ (2S,4S)-2-methyl-2,3,3,4-tetrahydroxytetrahydrofuran in the intracellular. MNXR20794_i, no gene assigned.
- cyclobutadipyrimidine ⇌ DNA-Adjacent-Pyrimidines in the intracellular. MNXR61929_i (EC 4.1.99.3), encoded by MetaCyc_GI6U_2213_MONOMER or MetaCyc_GI6U_2288_MONOMER.
- 2,6-dioxo-6-phenylhexa-3-enoate ⇌ 2,6-Dioxo-6-phenylhexa-3-enoate in the intracellular. MNXR62925_i, no gene assigned.
- 2-Hydroxy-2,4-pentadienoate ⇌ (3Z)-2-oxopent-3-enoate in the intracellular. MNXR63002_i, no gene assigned.
- trehalose-trans-methoxy-mono-mycolate + phosphate ⇌ 6-O-trans-methoxy-mycolyl-trehalose-6-phosphate + H2O in the intracellular. MNXR24434_i (EC 3.1.3.12), encoded by MetaCyc_GI6U_2764_MONOMER.
- trehalose-cis-methoxy-mono-mycolate + phosphate ⇌ 6-O-cis-methoxy-mycolyl-trehalose-6-phosphate + H2O in the intracellular. MNXR24433_i (EC 3.1.3.12), encoded by MetaCyc_GI6U_2764_MONOMER.
- 1-pyrroline + H2O ⇌ 4-ammoniobutanal in the intracellular. R07408 (EC 1.4.3.10, 1.5.99.6, 2.6.1.82), no gene assigned.
- trehalose-trans-keto-mono-mycolate + phosphate ⇌ 6-O-trans-keto-mycolyl-trehalose-6-phosphate + H2O in the intracellular. MNXR24436_i (EC 3.1.3.12), encoded by MetaCyc_GI6U_2764_MONOMER.
- alpha,alpha'-trehalose 6-mycolate + phosphate ⇌ 6-O-mycolyl-trehalose-6-phosphate + H2O in the intracellular. MNXR24432_i (EC 3.1.3.12), encoded by MetaCyc_GI6U_2764_MONOMER.
- trehalose-cis-keto-mono-mycolate + phosphate ⇌ 6-O-cis-keto-mycolyl-trehalose-6-phosphate + H2O in the intracellular. MNXR24435_i (EC 3.1.3.12), encoded by MetaCyc_GI6U_2764_MONOMER.
- a cis-≈íî3-decenoyl-[acp] ⇌ a trans-≈íî2-decenoyl-[acp] in the intracellular. MNXR20037_i (EC 5.3.3.14), no gene assigned.
- 2,3-diketogulonate ⇌ 2-carboxy-L-xylonolactone in the intracellular. MNXR22398_i, no gene assigned.
- H2O + 2-carboxy-L-xylonolactone ⇌ H(+) + 2-carboxy-L-threo-pentonate in the intracellular. MNXR22399_i, no gene assigned.
- cyclic- 3,4-O-oxalyl-L-threonate ⇌ cyclic-2,3-O-oxalyl-L-threonate in the intracellular. MNXR22400_i, no gene assigned.
- H2O + methylacrylyl-CoA ⇌ 3-hydroxy-2-methylpropanoyl-CoA(4-) in the intracellular. MNXR62029_i (EC 4.2.1.17), encoded by MetaCyc_GI6U_1246_MONOMER or MetaCyc_GI6U_1838_MONOMER or MetaCyc_GI6U_1839_MONOMER or MetaCyc_GI6U_2158_MONOMER or MetaCyc_GI6U_2797_MONOMER.
- AMP + RNase II substrate with no poly-A tail ⇌ RNase II poly-A substrate mRNA in the intracellular. MNXR24324_i (EC 3.1.13.1), encoded by MetaCyc_GI6U_1621_MONOMER.
- H(+) + UDP + N-acetyl-beta-D-mannosaminyl-(1->4)-N-acetyl-D-glucosaminyl undecaprenyl diphosphate ⇌ N-acetyl-D-glucosaminyldiphospho-ditrans,octacis-undecaprenol + UDP-N-acetyl-alpha-D-mannosamine in the intracellular. UDP-N-acetyl-D-mannosamine:N-acetyl-beta-D-glucosaminyldiphosphoundecaprenol beta-1,4-N-acetylmannosaminyltransferase (EC 2.4.1.187), encoded by MetaCyc_GI6U_2177_MONOMER.
- glycine + L-tyrosine zwitterion + L-aspartate(1-) + L-lysinium(1+) + L-threonine zwitterion + L-isoleucine zwitterion + L-leucine zwitterion + L-valine zwitterion + L-argininium(1+) + L-asparagine zwitterion + glutamate(1-) + L-glutamine zwitterion + L-proline + L-histidine zwitterion + L-alanine zwitterion + L-serine + L-cysteine zwitterion + L-methionine zwitterion + L-phenylalanine + L-tryptophan zwitterion + AMP + GMP(3-) + CMP + UMP(2-) + dAMP + dGMP(2-) + dCMP(2-) + dTMP + glycogen + ATP → ADP + phosphate + biomass in the biomass. BIOMASS_REACTION, no gene assigned.
- ATP + protein polypeptide chain ⇌ a phosphoprotein + ADP in the intracellular. ATP:protein phosphotransferase (EC 2.7.1.13, 2.7.11.1, 2.7.11.10, 2.7.11.11, 2.7.11.12, 2.7.11.13, 2.7.11.17, 2.7.11.21, 2.7.11.22, 2.7.11.24, 2.7.11.25, 2.7.11.30, 2.7.11.8, 2.7.11.9, 2.7.12.1, 2.7.12.2), encoded by MetaCyc_GI6U_1183_MONOMER or MetaCyc_GI6U_1758_MONOMER or MetaCyc_GI6U_2226_MONOMER or MetaCyc_GI6U_2265_MONOMER.
- H2O + a phosphoprotein ⇌ protein polypeptide chain + phosphate in the intracellular. Phosphoprotein phosphohydrolase (EC 3.1.3.16), encoded by MetaCyc_GI6U_481_MONOMER or MetaCyc_GI6U_1182_MONOMER.